# Cardiolipin Biosynthesis CL(i-12:0/17:0/i-21:0/a-25:0) (SMP0302829)

Organism: Mus musculus
Category: Metabolite Pathway / Metabolic

## Summary
Cardiolipin (CL) is an important component of the inner mitochondrial membrane where it constitutes about 20% of the total lipid composition. It is essential for the optimal function of numerous enzymes that are involved in mitochondrial energy metabolism (Wikipedia). Cardiolipin biosynthesis occurs mainly in the mitochondria, but there also exists an alternative synthesis route for CDP-diacylglycerol that takes place in the endoplasmic reticulum. This second route may supplement this pathway. All membrane-localized enzymes are coloured dark green in the image. First, dihydroxyacetone phosphate (or glycerone phosphate) from glycolysis is used by the cytosolic enzyme glycerol-3-phosphate dehydrogenase [NAD(+)] to synthesize sn-glycerol 3-phosphate. Second, the mitochondrial outer membrane enzyme glycerol-3-phosphate acyltransferase esterifies an acyl-group to the sn-1 position of sn-glycerol 3-phosphate to form 1-acyl-sn-glycerol 3-phosphate (lysophosphatidic acid or LPA). Third, the enzyme 1-acyl-sn-glycerol-3-phosphate acyltransferase converts LPA into phosphatidic acid (PA or 1,2-diacyl-sn-glycerol 3-phosphate) by esterifying an acyl-group to the sn-2 position of the glycerol backbone. PA is then transferred to the inner mitochondrial membrane to continue cardiolipin synthesis. Fourth, magnesium-dependent phosphatidate cytidylyltransferase catalyzes the conversion of PA into CDP-diacylglycerol. Fifth, CDP-diacylglycerol--glycerol-3-phosphate 3-phosphatidyltransferase synthesizes phosphatidylglycerophosphate (PGP). Sixth, phosphatidylglycerophosphatase and protein-tyrosine phosphatase dephosphorylates PGP to form phosphatidylglycerol (PG). Last, cardiolipin synthase catalyzes the synthesis of cardiolipin by transferring a phosphatidyl group from a second CDP-diacylglycerol to PG. It requires a divalent metal cation cofactor.

## Reactions among these elements
1. Dihydroxyacetone phosphate + NADH => Glycerol 3-phosphate + NAD; enzyme: Glycerol-3-phosphate dehydrogenase [NAD(+)], cytoplasmic (Gpd1)
2. Isododecanoyl-CoA + Glycerol 3-phosphate => Coenzyme A + LysoPA(i-12:0/0:0); enzyme: Glycerol-3-phosphate acyltransferase

## Proteins
Glycerol-3-phosphate dehydrogenase [NAD(+)], cytoplasmic (Gpd1, P13707); Glycerol-3-phosphate dehydrogenase [NAD(+)], cytoplasmic (Gpd1, Q5DTS5); 1-Acyl-sn-glycerol-3-phosphate acyltransferase epsilon (Agpat5, Q9D1E8); 1-acyl-sn-glycerol-3-phosphate acyltransferase epsilon (Agpat5, Q8CGN6); Phosphatidate cytidylyltransferase 2 (Cds2, Q99L43); Phosphatidate cytidylyltransferase 2 (Cds2, Q6NSU1); CDP-diacylglycerol--glycerol-3-phosphate 3-phosphatidyltransferase, mitochondrial (Pgs1, Q8BHF7); CDP-diacylglycerol--glycerol-3-phosphate 3-phosphatidyltransferase, mitochondrial (Pgs1, Q8R4R7); Phosphatidylglycerophosphatase and protein-tyrosine phosphatase 1 (Ptpmt1, Q66GT5); Phosphatidylglycerophosphatase and protein-tyrosine phosphatase 1 (Ptpmt1, Q9D622); Glycerol-3-phosphate acyltransferase; Cardiolipin synthase

## Genes in the diagram
Gpam, Crls1

## Metabolites
CDP-DG(i-21:0/a-25:0); Coenzyme A; Cytidine monophosphate; Cytidine triphosphate; Dihydroxyacetone phosphate; Glycerol 3-phosphate; Heptadecanoyl-CoA; Hydrogen Ion; Isododecanoyl-CoA; LysoPA(i-12:0/0:0); NAD; NADH; PG(16:0/16:0); Phosphate; Pyrophosphate; Water

## References
PMID 3027100, PMID 3755721, PMID 3015943, PMID 1721057, PMID 16682971, PMID 16141072